B_crossotus (behzadk/ParaGEM): Valine, leucine and isoleucine degradation
Organism: an organism or community that the file does not name
3 reactions and 2 genes.
The model file names no subsystems; reactions are grouped by the subsystem or pathway that their identifiers have in BiGG, VMH, KEGG or MetaCyc, so a group may be only a fragment of its pathway.

- H2O + Trans-2-Methylbut-2-enoyl-CoA ⇌ (S)-3-Hydroxy-2-methylbutyryl-CoA in the cytosol. 2 Methylprop 2 enoyl CoA  2 Methylbut 2 enoyl CoA (EC 4.2.1.17), encoded by EFF69704_1.
- NAD+ + (S)-3-Hydroxy-2-methylbutyryl-CoA ⇌ H+ + NADH + 2-Methyl-3-acetoacetyl-CoA in the cytosol. 3 hydroxyacyl CoA dehydrogenase  2 Methylacetoacetyl CoA (EC 1.1.1.35), no gene assigned.
- CoA + 2-Methyl-3-acetoacetyl-CoA → Acetyl-CoA + Propanoyl-CoA in the cytosol. 2-Methylacetyl-CoA thiolase (EC 2.3.1.9), encoded by EFF69705_1.